4_gapfilling_aucome (AuReMe/MeneVal): S-adenosyl-L-methionine salvage I
Organism: an organism or community that the file does not name
4 reactions and 6 genes.

- S-adenosyl-L-homocysteine + H2O → S-ribosyl-L-homocysteine + adenine in the cytosol. MTA/SAH nucleosidase, encoded by c0195.
- S-ribosyl-L-homocysteine → L-homocysteine + autoinducer 2 in the cytosol. S-(5-deoxy-D-ribos-5-yl)-L-homocysteine homocysteine-lyase, encoded by c3244.
- 5-methyltetrahydropteroyl tri-L-glutamate + L-homocysteine → tetrahydropteroyl tri-L-glutamate + L-methionine in the cytosol. 5-methyltetrahydropteroyltriglutamate-- homocysteine methyltransferase, encoded by (c4751) or (c4976).
- ATP + H2O + L-methionine → S-adenosyl-L-methionine + phosphate + diphosphate in the cytosol. S-adenosylmethionine synthetase, encoded by c4547 and c3528.